ST32124_grampos_2022gapclosed (jeremymchacon/comets_protocols): Glycolysis / Gluconeogenesis
Organism: an organism or community that the file does not name
25 reactions and 44 genes.
The model file names no subsystems; reactions are grouped by the subsystem or pathway that their identifiers have in BiGG, VMH, KEGG or MetaCyc, so a group may be only a fragment of its pathway.

reaction | equation | compartment | EC | gene rule | PMID
Alcohol dehydrogenase (ethanol, NADP) | Ethanol + NADP+ <=> Acetaldehyde + H+ + NADPH | cytosol | 1.1.1.1, 1.1.1.184, 1.1.1.2 | G_ST2760735648 or ST2760737947 or ST2760742642 | -
Enolase | D-Glycerate 2-phosphate <=> H2O + Phosphoenolpyruvate | cytosol | 4.2.1.11 | G_ST2760735583 or ST2760739702 | -
Pyruvate kinase | ADP + H+ + Phosphoenolpyruvate => ATP + Pyruvate | cytosol | 2.7.1.40 | G_ST2760740538 or ST2760740959 | -
L-lactate dehydrogenase | L-Lactate + NAD+ <=> H+ + NADH + Pyruvate | cytosol | 1.1.1.27 | ST2760735433 | -
Pyruvate dehydrogenase | CoA + NAD+ + Pyruvate => Acetyl-CoA + CO2 + NADH | cytosol | 2.3.1.12 | G_ST2760738865 or (G_ST2760740553 and ST2760740764) or (G_ST2760740553 and ST2760740764 and ST2760742425) | -
Phosphoenolpyruvate synthase | ATP + H2O + Pyruvate => AMP + 2 H+ + Phosphoenolpyruvate + Phosphate | cytosol | 2.7.9.2 | ST2760741930 | -
Glycine-cleavage complex | NAD+ + Dihydrolipolprotein => H+ + NADH + Lipoylprotein | cytosol | 1.8.1.4 | G_ST2760740765 or (G_ST2760735695 and ST2760737970) | -
PEPCK re | GTP + Oxaloacetate => CO2 + GDP + Phosphoenolpyruvate | cytosol | 4.1.1.32 | ST2760737917 | -
Phosphoglycerate mutase | D-Glycerate 2-phosphate <=> 3-Phospho-D-glycerate | cytosol | 5.4.2.12 | G_ST2760737997 or ST2760739296 or ST2760740298 or ST2760741377 | -
Phosphoglycerate kinase | 3-Phospho-D-glycerate + ATP <=> 3-Phospho-D-glyceroyl phosphate + ADP | cytosol | 2.7.2.3 | ST2760741036 | -
Glyceraldehyde-3-phosphate dehydrogenase | Glyceraldehyde 3-phosphate + NAD+ + Phosphate <=> 3-Phospho-D-glyceroyl phosphate + H+ + NADH | cytosol | 1.2.1.59 | G_ST2760741035 or ST2760742777 or ST2760742912 or ST2760743233 | -
Glyceraldehyde-3-phosphate dehydrogenase (NAD(P)+) (phosphorylating) | 3-Phospho-D-glyceroyl phosphate + H+ + NADPH => Glyceraldehyde 3-phosphate + NADP+ + Phosphate | cytosol | 1.2.1.59 | ST2760742912 | -
Fructose 6-phosphate aldolase | D-Fructose 6-phosphate <=> Dihydroxyacetone + Glyceraldehyde 3-phosphate | cytosol | 4.1.2 | - | -
Fructose-bisphosphate aldolase | D-Fructose 1,6-bisphosphate <=> Dihydroxyacetone phosphate + Glyceraldehyde 3-phosphate | cytosol | 4.1.2.13 | G_ST2760738695 or ST2760742129 | -
Triose-phosphate isomerase | Dihydroxyacetone phosphate <=> Glyceraldehyde 3-phosphate | cytosol | 5.3.1.1 | G_ST2760741036 or ST2760741037 | -
Fructose-bisphosphatase | D-Fructose 1,6-bisphosphate + H2O => D-Fructose 6-phosphate + Phosphate | cytosol | 3.1.3.11 | ST2760737838 | -
Phosphofructokinase | ATP + D-Fructose 6-phosphate => ADP + D-Fructose 1,6-bisphosphate + H+ | cytosol | 2.7.1.11 | G_ST2760739594 and ST2760741894 | -
Glucose-6-phosphate isomerase | D-Glucose 6-phosphate <=> D-Fructose 6-phosphate | cytosol | 5.3.1.9 | ST2760741041 | -
Glucose-6-phosphate phosphatase | D-Glucose 6-phosphate + H2O => D-Glucose + Phosphate | cytosol | 3.1.3.9 | ST2760735919 | -
Hexokinase (D-glucose:ATP) | ATP + D-Glucose => ADP + D-Glucose 6-phosphate + H+ | cytosol | 2.7.1.2 | G_ST2760736430 or ST2760736694 or ST2760740819 or ST2760742103 | -
1,4-alpha-glucan branching enzyme (glycogen -> bglycogen) | Glycogen => Branching glycogen | cytosol | 2.4.1.18 | G_ST2760737353 or ST2760742696 | -
Glycogen debranching enzyme (bglycogen -> glycogen) | Branching glycogen => Glycogen | cytosol | 2.4.1.18 | ST2760736188 | -
Glycogen phosphorylase | Glycogen + Phosphate => D-Glucose 1-phosphate | cytosol | - | ST2760737349 | -
Glucose-1-phosphate adenylyltransferase | ATP + D-Glucose 1-phosphate + H+ => ADPglucose + Diphosphate | cytosol | 2.7.7.27 | ST2760735781 | -
Glycogen synthase (ADPGlc) | ADPglucose => ADP + Glycogen + H+ | cytosol | 2.4.1.21 | - | -

Genes: G_ST2760735648, ST2760737947, ST2760742642, G_ST2760735583, ST2760739702, G_ST2760738695, ST2760742129, ST2760737838, ST2760735919, G_ST2760741035, ST2760742777, ST2760742912, ST2760743233, G_ST2760740765, G_ST2760735695, ST2760737970, G_ST2760737353, ST2760742696, ST2760737349, ST2760736188, ST2760735781, G_ST2760736430, ST2760736694, ST2760740819, ST2760742103, ST2760735433, G_ST2760738865, G_ST2760740553, ST2760740764, ST2760742425, ST2760737917, G_ST2760739594, ST2760741894, ST2760741041, ST2760741036, G_ST2760737997, ST2760739296, ST2760740298, ST2760741377, ST2760741930, G_ST2760740538, ST2760740959, G_ST2760741036, ST2760741037